beta-Alanine metabolism in Bacteroides eggerthii (metagenomic species pangenome msp_0036)
Subsystem of Gut microbiome atlas model msp_0036, a genome-scale metabolic model of Bacteroides eggerthii (metagenomic species pangenome msp_0036). It holds 4 reactions.
The model file names no subsystems; reactions are grouped by the subsystem or pathway that their identifiers have in BiGG, VMH, KEGG or MetaCyc, so a group may be only a fragment of its pathway.

reaction | equation | compartment | EC | gene rule | PMID
L-Aspartate 1-carboxy-lyase | L-Aspartate + H+ => CO2 + beta-Alanine | cytosol | 4.1.1.11, 4.1.1.15 | - | -
(R)-Pantoate:beta-alanine ligase (AMP-forming) | ATP + beta-Alanine + Pantoate => PPi + AMP + PAN | cytosol | 6.3.2.1 | - | -
beta-Aminopropion aldehyde:NAD+ oxidoreductase | H2O + NAD + 3-Aminopropanal => NADH + 2 H+ + beta-Alanine | cytosol | 1.2.1.3 | - | -
Propanoyl-CoA:(acceptor) 2,3-oxidoreductase | Acrylyl-CoA + FADH2 => FAD + Propionyl-CoA | cytosol | 1.3.99.3 | - | -